One subsystem of Path2Models BMID000000140717, a genome-scale metabolic model of Desulfotalea psychrophila (strain LSv54 / DSM 12343): 1 reaction and 6 genes.
The model assigns no subsystems; reactions are grouped by the KEGG pathway of their KEGG reaction, so a group may be only a fragment of its pathway. Arrows are two-way because the pipeline did not curate directions.

- H2O + palmitoyl-CoA <=> H(+) + palmitate + CoA in the intracellular. Palmitoyl-CoA hydrolase (EC 3.1.2.2, 3.1.2.22), encoded by DP0152 or DP0079 or DP0067 or DP0555 or DP1333 or MetaCyc_GJW5_154_MONOMER.

Subsystem: Fatty acid elongation